lane122s000606_bin.1.o (franciscozorrilla/soil_auxo): Fatty acid activation
Organism: an organism or community that the file does not name
4 reactions and 1 gene.
The model file names no subsystems; reactions are grouped by the subsystem or pathway that their identifiers have in BiGG, VMH, KEGG or MetaCyc, so a group may be only a fragment of its pathway.

reaction | equation | compartment | EC | gene rule | PMID
Fatty acid  CoA ligase  hexadecanoate | ATP + CoA + Hexadecanoate (n-C16:0) => AMP + Palmitoyl-CoA (n-C16:0CoA) + Diphosphate | cytosol | 6.2.1.3 | k141_612552_flag_1_multi_3_0000_len_2532_1 | -
Fatty acid  CoA ligase  hexadecenoate | ATP + CoA + Hexadecenoate (n-C16:1) => AMP + Hexadecenoyl-CoA (n-C16:1CoA) + Diphosphate | cytosol | - | k141_612552_flag_1_multi_3_0000_len_2532_1 | -
Fatty acid  CoA ligase  octadecenoate | ATP + CoA + Octadecenoate (n-C18:1) => AMP + Octadecenoyl-CoA (n-C18:1CoA) + Diphosphate | cytosol | - | k141_612552_flag_1_multi_3_0000_len_2532_1 | -
Fatty-acid--CoA ligase (octanoate) | ATP + CoA + Octanoate (n-C8:0) => AMP + Octanoyl-CoA (n-C8:0CoA) + Diphosphate | cytosol | 6.2.1.3 | - | -